One subsystem of Path2Models BMID000000141785, a genome-scale metabolic model of Arthrobacter sp. (strain FB24): 13 reactions and 14 genes.
The model assigns no subsystems; reactions are grouped by the KEGG pathway of their KEGG reaction, so a group may be only a fragment of its pathway. Arrows are two-way because the pipeline did not curate directions.

reaction | equation | compartment | EC | gene rule | PMID
R07762 | CO(2) + 3-Oxostearoyl-[acp] + holo-[acyl-carrier protein] <=> carboxyacetyl-[acyl-carrier protein] + palmitoyl-[acyl-carrier protein] | intracellular | 2.3.1.179, 2.3.1.199, 2.3.1.41 | Arth_0304 or Arth_2469 | -
R07763 | H(+) + 3-Oxostearoyl-[acp] + NADPH <=> 3-Hydroxyoctadecanoyl-[acp] + NADP(+) | intracellular | 1.1.1.100 | Arth_1077 or Arth_2119 or Arth_2145 or Arth_3056 or Arth_3824 | -
R07759 | H(+) + 3-oxooctadecanoyl-CoA(4-) + NADPH <=> 3-hydroxyoctadecanoyl-CoA(4-) + NADP(+) | intracellular | 1.1.1.-, 1.1.1.211, 1.1.1.330 | Arth_1077 or Arth_2119 or Arth_2145 or Arth_3056 or Arth_3824 | -
R07760 | H2O + trans-2-octadecenoyl-CoA(4-) <=> 3-hydroxyoctadecanoyl-CoA(4-) | intracellular | 4.2.1.-, 4.2.1.134, 4.2.1.17, 4.2.1.74 | - | -
R07950 | FAD + (6Z,9Z,12Z,15Z,18Z)-Tetracosapentaenoyl-CoA <=> FADH2 + (2E,6Z,9Z,12Z,15Z,18Z)-Tetracosahexa-2,6,9,12,15,18-enoyl-CoA | intracellular | 1.3.3.6 | Arth_2142 | -
Stearoyl-CoA hydrolase | H2O + stearoyl-CoA(4-) <=> H(+) + CoA + stearate | intracellular | 3.1.2.2, 3.1.2.20 | Arth_2417 | -
Palmitoyl-CoA hydrolase | H2O + palmitoyl-CoA <=> H(+) + palmitate + CoA | intracellular | 3.1.2.2, 3.1.2.22 | Arth_2417 or Arth_1547 or Arth_3583 | -
R07934 | FAD + (6Z,9Z,12Z,15Z,18Z,21Z)-Tetracosahexaenoyl-CoA <=> FADH2 + (2E,6Z,9Z,12Z,15Z,18Z,21Z)-Tetracosahepta-2,6,9,12,15,18,21-enoyl- CoA | intracellular | 1.3.3.6 | Arth_2142 | -
steroyl-CoA,hydrogen-donor:oxygen oxidoreductase | 2 H(+) + 2 ferrocytochrome b5 + stearoyl-CoA(4-) + dioxygen <=> 2 ferricytochrome b5 + 2 H2O + oleoyl-CoA(4-) | intracellular | 1.14.19.1 | MetaCyc_GHIF_200_MONOMER or MetaCyc_GHIF_1527_MONOMER | -
Oleoyl-CoA hydrolase | H2O + oleoyl-CoA(4-) <=> H(+) + CoA + oleate | intracellular | 3.1.2.-, 3.1.2.2, 3.1.2.20 | Arth_2417 | -
R08182 | H(+) + CoA + all-cis-icosa-8,11,14-trienoate <=> dihomo γ-linolenoyl-CoA + H2O | intracellular | 3.1.2.2 | MetaCyc_GHIF_2467_MONOMER | -
Icosanoyl-CoA hydrolase | H(+) + CoA + arachidate <=> icosanoyl-CoA(4-) + H2O | intracellular | 3.1.2.2 | MetaCyc_GHIF_2467_MONOMER | -
R08179 | H(+) + CoA + all-cis-5,8,11,14,17-icosapentaenoate <=> eicosapentaenoyl-CoA + H2O | intracellular | 3.1.2.2 | MetaCyc_GHIF_2467_MONOMER | -

Subsystem: Biosynthesis of unsaturated fatty acids